# Porphyrin metabolism - Chlamydia psittaci 08DC60
KEGG pathway cht00860
Organism: Chlamydia psittaci 08DC60 (Prokaryotes > Bacteria > Chlamydiota > Chlamydia)
Genes are placed on KEGG's reference pathway by orthology. The organism may not use every step.
Class: Metabolism > Metabolism of cofactors and vitamins

Heme biosynthesis, plants and bacteria, glutamate => heme (module M00121, complete in this genome)
1. L-Glutamate => L-Glutamyl-tRNA(Glu). tRNA(Glu) + L-Glutamate + ATP <=> L-Glutamyl-tRNA(Glu) + Diphosphate + AMP (R05578, EC 6.1.1.17). Catalysed by glutamyl-tRNA synthetase: gltX (CPS0D_0207).
2. L-Glutamyl-tRNA(Glu) => (S)-4-Amino-5-oxopentanoate. L-Glutamyl-tRNA(Glu) + NADPH + H+ <=> (S)-4-Amino-5-oxopentanoate + tRNA(Glu) + NADP+ (R04109, EC 1.2.1.70). Catalysed by glutamyl-tRNA reductase: CPS0D_0032.
3. (S)-4-Amino-5-oxopentanoate => 5-Aminolevulinate. 5-Aminolevulinate <=> (S)-4-Amino-5-oxopentanoate (R02272, EC 5.4.3.8). Catalysed by glutamate-1-semialdehyde 2,1-aminomutase: CPS0D_0687.
4. 5-Aminolevulinate => Porphobilinogen. 2 5-Aminolevulinate <=> Porphobilinogen + 2 H2O (R00036, EC 4.2.1.24). Catalysed by porphobilinogen synthase: hemB (CPS0D_0001).
5. Porphobilinogen => Hydroxymethylbilane. 4 Porphobilinogen + H2O <=> Hydroxymethylbilane + 4 Ammonia (R00084, EC 2.5.1.61). Catalysed by hydroxymethylbilane synthase: CPS0D_0376.
6. Hydroxymethylbilane => Uroporphyrinogen III. Hydroxymethylbilane <=> Uroporphyrinogen III + H2O (R03165, EC 4.2.1.75). Catalysed by uroporphyrinogen-III synthase: CPS0D_0252.
7. Uroporphyrinogen III => Coproporphyrinogen III. Uroporphyrinogen III <=> Coproporphyrinogen III + 4 CO2 (R03197, EC 4.1.1.37). Catalysed by uroporphyrinogen decarboxylase: CPS0D_0942.
8. Coproporphyrinogen III => Protoporphyrinogen IX. Coproporphyrinogen III + 2 S-Adenosyl-L-methionine <=> Protoporphyrinogen IX + 2 CO2 + 2 L-Methionine + 2 5'-Deoxyadenosine (R06895, EC 1.3.98.3). Catalysed by oxygen-independent coproporphyrinogen III oxidase: hemN (CPS0D_0943).
9. Protoporphyrinogen IX => Protoporphyrin. Protoporphyrinogen IX + 3 Oxygen <=> Protoporphyrin + 3 Hydrogen peroxide (R03222, EC 1.3.3.4). Catalysed by protoporphyrinogen/coproporphyrinogen III oxidase: hemG (CPS0D_0944).
10. Protoporphyrin => Heme. Protoporphyrin + Fe2+ <=> Heme + 2 H+ (R00310, EC 4.98.1.1). Catalysed by protoporphyrin/coproporphyrin ferrochelatase: hemH (CPS0D_0154).

Heme biosynthesis, bacteria, glutamyl-tRNA => coproporphyrin III => heme (module M00926, partly present)
1. L-Glutamyl-tRNA(Glu) => (S)-4-Amino-5-oxopentanoate. Reaction R04109 (CPS0D_0032), as in step 2 of module M00121.
2. (S)-4-Amino-5-oxopentanoate => 5-Aminolevulinate. Reaction R02272 (CPS0D_0687), as in step 3 of module M00121.
3. 5-Aminolevulinate => Porphobilinogen. Reaction R00036 (hemB), as in step 4 of module M00121.
4. Porphobilinogen => Hydroxymethylbilane. Reaction R00084 (CPS0D_0376), as in step 5 of module M00121.
5. Hydroxymethylbilane => Uroporphyrinogen III. Reaction R03165 (CPS0D_0252), as in step 6 of module M00121.
6. Uroporphyrinogen III => Coproporphyrinogen III. Reaction R03197 (CPS0D_0942), as in step 7 of module M00121.
7. Coproporphyrinogen III => Coproporphyrin III. Coproporphyrinogen III + 3 Oxygen <=> Coproporphyrin III + 3 Hydrogen peroxide (R04178, EC 1.3.3.15). Catalysed by protoporphyrinogen/coproporphyrinogen III oxidase: hemG.
8. Coproporphyrin III => Fe-coproporphyrin III. Fe-coproporphyrin III + 2 H+ <=> Coproporphyrin III + Fe2+ (R11329, EC 4.99.1.9). Catalysed by protoporphyrin/coproporphyrin ferrochelatase: hemH.
9. Fe-coproporphyrin III => Heme. Reaction R11522. No gene is listed for this step.

Further reactions
- Uroporphyrinogen I => Coproporphyrinogen I. Uroporphyrinogen I <=> Coproporphyrinogen I + 4 CO2 (R04972, EC 4.1.1.37). Catalysed by uroporphyrinogen decarboxylase: CPS0D_0942.

Modules complete in this genome
- Heme biosynthesis, plants and bacteria, glutamate => heme (M00121)
